Oxidative Phosphorylation in an organism or community that the file does not name
Subsystem of ModelinRefCondition_2dhp (SystemsBioinformatics/cbmpy), a genome-scale metabolic model of an organism or community that the file does not name. It holds 16 reactions.
The model file names no subsystems; reactions are grouped by the subsystem or pathway that their identifiers have in BiGG, VMH, KEGG or MetaCyc, so a group may be only a fragment of its pathway.

- 3 ADP [cytosol] + 3 Phosphate [cytosol] + 14 H+ [periplasm] → 3 ATP [cytosol] + 11 H+ [cytosol] + 3 H2O [cytosol]. ATP synthase (four protons for one ATP) (periplasm) (EC 3.6.3.14), no gene assigned.
- 4 H+ [cytosol] + NADPH [cytosol] + Plastoquinone [thylakoid lumen] → NADP+ [cytosol] + 3 H+ [thylakoid lumen] + Plastoquinol [thylakoid lumen]. NAD(P)H dehydrogenase (plastoquinone-8 & 3 protons) (tilacoide), no gene assigned.
- NAD+ + NADPH → NADH + NADP+ in the cytosol. NAD transhydrogenase (EC 1.6.1.1, 1.6.1.2, 1.6.1.3), no gene assigned.
- H+ + NADPH + Oxidized thioredoxin → NADP+ + Reduced thioredoxin in the cytosol. thioredoxin reductase (NADPH) (EC 1.6.4.5, 1.8.1.9), no gene assigned.
- 4 H+ [cytosol] + NADH [cytosol] + Plastoquinone [thylakoid lumen] → NAD+ [cytosol] + 3 H+ [thylakoid lumen] + Plastoquinol [thylakoid lumen]. NAD(P)H dehydrogenase (plastoquinone-8 & 3 protons) (tilacoide), no gene assigned.
- Ubiquinone-8 [cytosol] + FADH2 [extracellular space] ⇌ Ubiquinol-8 [cytosol] + FAD [cytosol]. Succinate dehyrdogenase, no gene assigned.
- 3 ADP [cytosol] + 3 Phosphate [cytosol] + 14 H+ [thylakoid lumen] → 3 ATP [cytosol] + 11 H+ [cytosol] + 3 H2O [cytosol]. ATP synthetase(u), no gene assigned.
- H+ [cytosol] + NADH [cytosol] + Plastoquinone [thylakoid lumen] → NAD+ [cytosol] + Plastoquinol [thylakoid lumen]. NADH dehydrogenase 2 (plastoquinone-8) (tilacoide), no gene assigned.
- H+ + NADH + Ubiquinone-8 → NAD+ + Ubiquinol-8 in the cytosol. NADH dehydrogenase (ubiquinone-8 ), no gene assigned.
- 4 H+ [cytosol] + NADPH [cytosol] + Plastoquinone [periplasm] → NADP+ [cytosol] + 3 H+ [periplasm] + Plastoquinol [periplasm]. NAD(P)H dehydrogenase (plastoquinone-8 & 3 protons) (periplasm), no gene assigned.
- 2 H+ [cytosol] + Plastoquinol [periplasm] + 2 Ferricytochrome c6 [periplasm] → 4 H+ [periplasm] + Plastoquinone [periplasm] + 2 Ferrocytochrome c6 [periplasm]. cytochrome b6/f complex periplasm, no gene assigned.
- 4 H+ [cytosol] + 2 Ferrocytochrome c6 [periplasm] + 0.5 O2 [periplasm] → 2 H+ [periplasm] + 2 Ferricytochrome c6 [periplasm] + H2O [periplasm]. cytochrome c oxidase, synechocystis (2 protons), no gene assigned.
- 4 H+ [cytosol] + NADH [cytosol] + Plastoquinone [periplasm] → NAD+ [cytosol] + 3 H+ [periplasm] + Plastoquinol [periplasm]. NAD(P)H dehydrogenase (plastoquinone-8 & 3 protons) (periplasm), no gene assigned.
- Plastoquinol + 0.5 O2 → Plastoquinone + H2O in the periplasm. cytochrome oxidase bd (plastocianine-8_ 2 protons) (periplasm), no gene assigned.
- 2 H+ [cytosol] + 2 Plastocyanin(Cu2+) [periplasm] + Plastoquinol [periplasm] → 4 H+ [periplasm] + 2 Plastocyanin(Cu+) [periplasm] + Plastoquinone [periplasm]. cytochrome b6/f complex periplasm, no gene assigned.
- 4 H+ [cytosol] + 2 Plastocyanin(Cu+) [periplasm] + 0.5 O2 [periplasm] → 2 H+ [periplasm] + 2 Plastocyanin(Cu2+) [periplasm] + H2O [periplasm]. cytochrome c oxidase, synechocystis (2 protons periplasm), no gene assigned.